G62_carveme (liaochen1988/Deep_learning_metabolomics_Sergei): Glycerophospholipid metabolism
Organism: an organism or community that the file does not name
56 reactions and 4 genes.
The model file names no subsystems; reactions are grouped by the subsystem or pathway that their identifiers have in BiGG, VMH, KEGG or MetaCyc, so a group may be only a fragment of its pathway.

1. 2-acyl-glycerophospho-ethanolamine acyltransferase (n-C14:0)
   2-Acyl-sn-glycero-3-phosphoethanolamine (n-C14:0) + ATP + Tetradecanoate (n-C14:0) -> AMP + Phosphatidylethanolamine (ditetradecanoyl, n-C14:0) + Diphosphate  (cytosol)
   Genes: FOGANPOJ_00858

2. 2-acyl-glycerophospho-ethanolamine acyltransferase (n-C16:0), EC 2.3.1.40
   2-Acyl-sn-glycero-3-phosphoethanolamine (n-C16:0) + ATP + Hexadecanoate (n-C16:0) -> AMP + Phosphatidylethanolamine (dihexadecanoyl, n-C16:0) + Diphosphate  (cytosol)
   Genes: FOGANPOJ_00858

3. 2-acyl-glycerophospho-ethanolamine acyltransferase (n-C18:0), EC 2.3.1.40
   2-Acyl-sn-glycero-3-phosphoethanolamine (n-C18:0) + ATP + Octadecanoate (n-C18:0) -> AMP + Phosphatidylethanolamine (dioctadecanoyl, n-C18:0) + Diphosphate  (cytosol)
   Genes: FOGANPOJ_00858

4. 2-acyl-glycerophospho-ethanolamine acyltransferase (n-C18:1)
   2-Acyl-sn-glycero-3-phosphoethanolamine (n-C18:1) + ATP + Octadecenoate (n-C18:1) -> AMP + Phosphatidylethanolamine (dioctadec-11-enoyl, n-C18:1) + Diphosphate  (cytosol)
   Genes: FOGANPOJ_00858

5. 2-acyl-glycerophospho-glycerol acyltransferase (n-C14:0)
   2-Acyl-sn-glycero-3-phosphoglycerol (n-C14:0) + ATP + Tetradecanoate (n-C14:0) -> AMP + Phosphatidylglycerol (ditetradecanoyl, n-C14:0) + Diphosphate  (cytosol)
   Genes: FOGANPOJ_00858

6. 2-acyl-glycerophospho-glycerol acyltransferase (n-C16:0)
   2-Acyl-sn-glycero-3-phosphoglycerol (n-C16:0) + ATP + Hexadecanoate (n-C16:0) -> AMP + Phosphatidylglycerol (dihexadecanoyl, n-C16:0) + Diphosphate  (cytosol)
   Genes: FOGANPOJ_00858

7. Cardiolipin synthase (n-C16:0)
   2 Phosphatidylglycerol (dihexadecanoyl, n-C16:0) <-> Cardiolipin (tetrahexadecanoyl, n-C16:0) + Glycerol  (cytosol)

8. CLS
   CDP-1,2-dihexadecanoylglycerol + Phosphatidylglycerol (dihexadecanoyl, n-C16:0) <-> Cardiolipin (tetrahexadecanoyl, n-C16:0) + CMP + H+  (cytosol)

9. 2-acyl-glycerophospho-glycerol acyltransferase (n-C18:0)
   2-Acyl-sn-glycero-3-phosphoglycerol (n-C18:0) + ATP + Octadecanoate (n-C18:0) -> AMP + Phosphatidylglycerol (dioctadecanoyl, n-C18:0) + Diphosphate  (cytosol)
   Genes: FOGANPOJ_00858

10. 2-acyl-glycerophospho-glycerol acyltransferase (n-C18:1)
   2-Acyl-sn-glycero-3-phosphoglycerol (n-C18:1) + ATP + Octadecenoate (n-C18:1) -> AMP + Phosphatidylglycerol (dioctadec-11-enoyl, n-C18:1) + Diphosphate  (cytosol)
   Genes: FOGANPOJ_00858

11. Acyl-(acyl carrier protein):phosphate acyltransferase (C14:1)
   H+ + Phosphate + Cis-tetradec-7-enoyl-[acyl-carrier protein] (n-C14:1) -> Acyl carrier protein + Tetradecanoyl-phosphate (n-C14:1)  (cytosol)

12. Acylphosphatase (C14:1)
   H2O + Tetradecanoyl-phosphate (n-C14:1) -> 2 H+ + Phosphate + Tetradecenoate (n-C14:1)  (cytosol)
   Genes: FOGANPOJ_00296

13. 2-acyl-glycerophospho-ethanolamine acyltransferase (n-C14:1)
   2-Acyl-sn-glycero-3-phosphoethanolamine (n-C14:1) + ATP + Tetradecenoate (n-C14:1) -> AMP + Phosphatidylethanolamine (ditetradec-7-enoyl, n-C14:1) + Diphosphate  (cytosol)
   Genes: FOGANPOJ_00858

14. 2-acyl-glycerophospho-glycerol acyltransferase (n-C14:1)
   2-Acyl-sn-glycero-3-phosphoglycerol (n-C14:1) + ATP + Tetradecenoate (n-C14:1) -> AMP + Phosphatidylglycerol (ditetradec-7-enoyl, n-C14:1) + Diphosphate  (cytosol)
   Genes: FOGANPOJ_00858

15. Acyl-(acyl carrier protein):phosphate acyltransferase (C16:1)
   H+ + Cis-hexadec-9-enoyl-[acyl-carrier protein] (n-C16:1) + Phosphate -> Acyl carrier protein + Hexadecanoyl-phosphate (n-C16:1)  (cytosol)

16. Acylphosphatase (C16:1)
   H2O + Hexadecanoyl-phosphate (n-C16:1) -> 2 H+ + Hexadecenoate (n-C16:1) + Phosphate  (cytosol)
   Genes: FOGANPOJ_00296

17. 2-acyl-glycerophospho-ethanolamine acyltransferase (n-C16:1)
   2-Acyl-sn-glycero-3-phosphoethanolamine (n-C16:1) + ATP + Hexadecenoate (n-C16:1) -> AMP + Phosphatidylethanolamine (dihexadec-9enoyl, n-C16:1) + Diphosphate  (cytosol)
   Genes: FOGANPOJ_00858

18. 2-acyl-glycerophospho-glycerol acyltransferase (n-C16:1)
   2-Acyl-sn-glycero-3-phosphoglycerol (n-C16:1) + ATP + Hexadecenoate (n-C16:1) -> AMP + Phosphatidylglycerol (dihexadec-9-enoyl, n-C16:1) + Diphosphate  (cytosol)
   Genes: FOGANPOJ_00858

19. Aldose reductase (acetol)
   Acetol cytosol + H+ + Nicotinamide adenine dinucleotide - reduced -> (R)-Propane-1,2-diol + Nicotinamide adenine dinucleotide  (cytosol)

20. Lysophospholipase L2 (2-acylglycerophosphoglycerol, n-C12:0)
   2-Acyl-sn-glycero-3-phosphoglycerol (n-C12:0) + H2O -> Dodecanoate (n-C12:0) + Glycerophosphoglycerol + H+  (cytosol)
   Genes: FOGANPOJ_00104

21. 2-acyl-glycerophospho-ethanolamine acyltransferase (n-C12:0)
   2-Acyl-sn-glycero-3-phosphoethanolamine (n-C12:0) + ATP + Dodecanoate (n-C12:0) -> AMP + Phosphatidylethanolamine (didodecanoyl, n-C12:0) + Diphosphate  (cytosol)
   Genes: FOGANPOJ_00858

22. 2-acyl-glycerophospho-glycerol acyltransferase (n-C12:0)
   2-Acyl-sn-glycero-3-phosphoglycerol (n-C12:0) + ATP + Dodecanoate (n-C12:0) -> AMP + Phosphatidylglycerol (didodecanoyl, n-C12:0) + Diphosphate  (cytosol)
   Genes: FOGANPOJ_00858

23. Glycerophosphodiester phosphodiesterase (Glycerophosphoglycerol), EC 3.1.4.46
   Glycerophosphoglycerol + H2O -> Glycerol 3-phosphate + Glycerol + H+  (cytosol)

24. Glycerol-3-phosphate acyltransferase (C12:0), EC 2.3.1.15
   Dodecanoyl-ACP (n-C12:0ACP) + Glycerol 3-phosphate -> 1-dodecanoyl-sn-glycerol 3-phosphate + Acyl carrier protein  (cytosol)

25. 1-tetradecanoyl-sn-glycerol 3-phosphate O-acyltransferase (n-C12:0), EC 2.3.1.51
   1-dodecanoyl-sn-glycerol 3-phosphate + Dodecanoyl-ACP (n-C12:0ACP) -> Acyl carrier protein + 1,2-didodecanoyl-sn-glycerol 3-phosphate  (cytosol)

26. CDP-diacylglycerol synthetase (n-C12:0), EC 2.7.7.41
   CTP + H+ + 1,2-didodecanoyl-sn-glycerol 3-phosphate -> CDP-1,2-didodecanoylglycerol + Diphosphate  (cytosol)
   Genes: FOGANPOJ_01085

27. Phosphatidylglycerol synthase (n-C12:0), EC 2.7.8.5
   CDP-1,2-didodecanoylglycerol + Glycerol 3-phosphate -> CMP + H+ + Phosphatidylglycerophosphate (didodecanoyl, n-C12:0)  (cytosol)

28. Glycerol-3-phosphate acyltransferase (C14:1), EC 2.3.1.15
   Glycerol 3-phosphate + Cis-tetradec-7-enoyl-[acyl-carrier protein] (n-C14:1) -> 1-tetradec-7-enoyl-sn-glycerol 3-phosphate + Acyl carrier protein  (cytosol)

29. 1-tetradec-7-enoyl-sn-glycerol 3-phosphate O-acyltransferase (n-C14:1), EC 2.3.1.51
   1-tetradec-7-enoyl-sn-glycerol 3-phosphate + Cis-tetradec-7-enoyl-[acyl-carrier protein] (n-C14:1) -> Acyl carrier protein + 1,2-ditetradec-7-enoyl-sn-glycerol 3-phosphate  (cytosol)

30. CDP-diacylglycerol synthetase (n-C14:1), EC 2.7.7.41
   CTP + H+ + 1,2-ditetradec-7-enoyl-sn-glycerol 3-phosphate -> CDP-1,2-ditetradec-7-enoylglycerol + Diphosphate  (cytosol)
   Genes: FOGANPOJ_01085

31. Phosphatidylglycerol synthase (n-C14:1)
   CDP-1,2-ditetradec-7-enoylglycerol + Glycerol 3-phosphate -> CMP + H+ + Phosphatidylglycerophosphate (ditetradec-7-enoyl, n-C14:1)  (cytosol)

32. Glycerol-3-phosphate acyltransferase (C16:1), EC 2.3.1.15
   Glycerol 3-phosphate + Cis-hexadec-9-enoyl-[acyl-carrier protein] (n-C16:1) -> 1-hexadec-9-enoyl-sn-glycerol 3-phosphate + Acyl carrier protein  (cytosol)

33. 1-hexadec-7-enoyl-sn-glycerol 3-phosphate O-acyltransferase (n-C16:1), EC 2.3.1.51
   1-hexadec-9-enoyl-sn-glycerol 3-phosphate + Cis-hexadec-9-enoyl-[acyl-carrier protein] (n-C16:1) -> Acyl carrier protein + 1,2-dihexadec-9-enoyl-sn-glycerol 3-phosphate  (cytosol)

34. CDP-diacylglycerol synthetase (n-C16:1), EC 2.7.7.41
   CTP + H+ + 1,2-dihexadec-9-enoyl-sn-glycerol 3-phosphate -> CDP-1,2-dihexadec-9-enoylglycerol + Diphosphate  (cytosol)
   Genes: FOGANPOJ_01085

35. Phosphatidylglycerol synthase (n-C16:1), EC 2.7.8.5
   CDP-1,2-dihexadec-9-enoylglycerol + Glycerol 3-phosphate -> CMP + H+ + Phosphatidylglycerophosphate (dihexadec-9-enoyl, n-C16:1)  (cytosol)

36. Phosphatidylglycerol synthase (n-C16:0), EC 2.7.8.5
   CDP-1,2-dihexadecanoylglycerol + Glycerol 3-phosphate -> CMP + H+ + Phosphatidylglycerophosphate (dihexadecanoyl, n-C16:0)  (cytosol)

37. Lysophospholipase L2 (2-acylglycerophosphoglycerol, n-C14:1)
   2-Acyl-sn-glycero-3-phosphoglycerol (n-C14:1) + H2O -> Glycerophosphoglycerol + H+ + Tetradecenoate (n-C14:1)  (cytosol)
   Genes: FOGANPOJ_00104

38. Lysophospholipase L2 (2-acylglycerophosphoglycerol, n-C16:1)
   2-Acyl-sn-glycero-3-phosphoglycerol (n-C16:1) + H2O -> Glycerophosphoglycerol + H+ + Hexadecenoate (n-C16:1)  (cytosol)
   Genes: FOGANPOJ_00104

39. Phosphatidylglycerol phosphate phosphatase (periplasm, n-C14:0), EC 3.1.3.27
   H2O + Phosphatidylglycerophosphate (didodecanoyl, n-C12:0) -> Phosphatidylglycerol (didodecanoyl, n-C12:0) + Phosphate  (periplasm)

40. Phospholipase A1 (phosphatidylglycerol, n-C12:0) (periplasm)
   H2O + Phosphatidylglycerol (didodecanoyl, n-C12:0) -> 2-Acyl-sn-glycero-3-phosphoglycerol (n-C12:0) + Dodecanoate (n-C12:0) + H+  (periplasm)

41. Phosphatidylglycerol phosphate phosphatase (periplasm, n-C14:1)
   H2O + Phosphatidylglycerophosphate (ditetradec-7-enoyl, n-C14:1) -> Phosphatidylglycerol (ditetradec-7-enoyl, n-C14:1) + Phosphate  (periplasm)

42. Phospholipase A1 (phosphatidylglycerol, n-C14:1) (periplasm)
   H2O + Phosphatidylglycerol (ditetradec-7-enoyl, n-C14:1) -> 2-Acyl-sn-glycero-3-phosphoglycerol (n-C14:1) + H+ + Tetradecenoate (n-C14:1)  (periplasm)

43. Phosphatidylglycerol phosphate phosphatase (periplasm, n-C16:0), EC 3.1.3.27
   H2O + Phosphatidylglycerophosphate (dihexadecanoyl, n-C16:0) -> Phosphatidylglycerol (dihexadecanoyl, n-C16:0) + Phosphate  (periplasm)

44. Phospholipase A1 (phosphatidylglycerol, n-C16:0) (periplasm)
   H2O + Phosphatidylglycerol (dihexadecanoyl, n-C16:0) -> 2-Acyl-sn-glycero-3-phosphoglycerol (n-C16:0) + H+ + Hexadecanoate (n-C16:0)  (periplasm)

45. Phosphatidylglycerol phosphate phosphatase (periplasm, n-C16:1), EC 3.1.3.27
   H2O + Phosphatidylglycerophosphate (dihexadec-9-enoyl, n-C16:1) -> Phosphatidylglycerol (dihexadec-9-enoyl, n-C16:1) + Phosphate  (periplasm)

46. Phospholipase A1 (phosphatidylglycerol, n-C16:1) (periplasm)
   H2O + Phosphatidylglycerol (dihexadec-9-enoyl, n-C16:1) -> 2-Acyl-sn-glycero-3-phosphoglycerol (n-C16:1) + H+ + Hexadecenoate (n-C16:1)  (periplasm)

47. Phospholipase A1 (phosphatidylethanolamine, n-C12:0) (periplasm)
   H2O + Phosphatidylethanolamine (didodecanoyl, n-C12:0) -> 2-Acyl-sn-glycero-3-phosphoethanolamine (n-C12:0) + Dodecanoate (n-C12:0) + H+  (periplasm)

48. Phospholipase A1 (phosphatidylethanolamine, n-C14:0) (periplasm)
   H2O + Phosphatidylethanolamine (ditetradecanoyl, n-C14:0) -> 2-Acyl-sn-glycero-3-phosphoethanolamine (n-C14:0) + H+ + Tetradecanoate (n-C14:0)  (periplasm)

49. Phospholipase A1 (phosphatidylethanolamine, n-C14:1) (periplasm)
   H2O + Phosphatidylethanolamine (ditetradec-7-enoyl, n-C14:1) -> 2-Acyl-sn-glycero-3-phosphoethanolamine (n-C14:1) + H+ + Tetradecenoate (n-C14:1)  (periplasm)

50. Phospholipase A1 (phosphatidylethanolamine, n-C16:0) (periplasm), EC 3.1.1.32
   H2O + Phosphatidylethanolamine (dihexadecanoyl, n-C16:0) -> 2-Acyl-sn-glycero-3-phosphoethanolamine (n-C16:0) + H+ + Hexadecanoate (n-C16:0)  (periplasm)

51. Phospholipase A1 (phosphatidylethanolamine, n-C16:1) (periplasm)
   H2O + Phosphatidylethanolamine (dihexadec-9enoyl, n-C16:1) -> 2-Acyl-sn-glycero-3-phosphoethanolamine (n-C16:1) + H+ + Hexadecenoate (n-C16:1)  (periplasm)

52. Phospholipase A1 (phosphatidylethanolamine, n-C18:0) (periplasm), EC 3.1.1.32
   H2O + Phosphatidylethanolamine (dioctadecanoyl, n-C18:0) -> 2-Acyl-sn-glycero-3-phosphoethanolamine (n-C18:0) + H+ + Octadecanoate (n-C18:0)  (periplasm)

53. Phospholipase A1 (phosphatidylethanolamine, n-C18:1) (periplasm)
   H2O + Phosphatidylethanolamine (dioctadec-11-enoyl, n-C18:1) -> 2-Acyl-sn-glycero-3-phosphoethanolamine (n-C18:1) + H+ + Octadecenoate (n-C18:1)  (periplasm)

54. Phospholipase A1 (phosphatidylglycerol, n-C14:0) (periplasm)
   H2O + Phosphatidylglycerol (ditetradecanoyl, n-C14:0) -> 2-Acyl-sn-glycero-3-phosphoglycerol (n-C14:0) + H+ + Tetradecanoate (n-C14:0)  (periplasm)

55. Phospholipase A1 (phosphatidylglycerol, n-C18:0) (periplasm)
   H2O + Phosphatidylglycerol (dioctadecanoyl, n-C18:0) -> 2-Acyl-sn-glycero-3-phosphoglycerol (n-C18:0) + H+ + Octadecanoate (n-C18:0)  (periplasm)

56. Phospholipase A1 (phosphatidylglycerol, n-C18:1) (periplasm)
   H2O + Phosphatidylglycerol (dioctadec-11-enoyl, n-C18:1) -> 2-Acyl-sn-glycero-3-phosphoglycerol (n-C18:1) + H+ + Octadecenoate (n-C18:1)  (periplasm)

Genes: FOGANPOJ_00858, FOGANPOJ_00296, FOGANPOJ_01085, FOGANPOJ_00104